# Cardiolipin Biosynthesis CL(i-16:0/17:0/18:0/20:0) (PW323568)

Organism: Mus musculus
Category: Metabolic
Propagated by homology from PW239570

## Description
Cardiolipin (CL) is an important component of the inner mitochondrial membrane where it constitutes about 20% of the total lipid composition. It is essential for the optimal function of numerous enzymes that are involved in mitochondrial energy metabolism (Wikipedia). Cardiolipin biosynthesis occurs mainly in the mitochondria, but there also exists an alternative synthesis route for CDP-diacylglycerol that takes place in the endoplasmic reticulum. This second route may supplement this pathway. All membrane-localized enzymes are coloured dark green in the image. First, dihydroxyacetone phosphate (or glycerone phosphate) from glycolysis is used by the cytosolic enzyme glycerol-3-phosphate dehydrogenase [NAD(+)] to synthesize sn-glycerol 3-phosphate. Second, the mitochondrial outer membrane enzyme glycerol-3-phosphate acyltransferase esterifies an acyl-group to the sn-1 position of sn-glycerol 3-phosphate to form 1-acyl-sn-glycerol 3-phosphate (lysophosphatidic acid or LPA). Third, the enzyme 1-acyl-sn-glycerol-3-phosphate acyltransferase converts LPA into phosphatidic acid (PA or 1,2-diacyl-sn-glycerol 3-phosphate) by esterifying an acyl-group to the sn-2 position of the glycerol backbone. PA is then transferred to the inner mitochondrial membrane to continue cardiolipin synthesis. Fourth, magnesium-dependent phosphatidate cytidylyltransferase catalyzes the conversion of PA into CDP-diacylglycerol. Fifth, CDP-diacylglycerol--glycerol-3-phosphate 3-phosphatidyltransferase synthesizes phosphatidylglycerophosphate (PGP). Sixth, phosphatidylglycerophosphatase and protein-tyrosine phosphatase dephosphorylates PGP to form phosphatidylglycerol (PG). Last, cardiolipin synthase catalyzes the synthesis of cardiolipin by transferring a phosphatidyl group from a second CDP-diacylglycerol to PG. It requires a divalent metal cation cofactor.

## Reactions among these elements
1. Dihydroxyacetone phosphate + NADH => Glycerol 3-phosphate + NAD; catalysed by Glycerol-3-phosphate dehydrogenase [NAD(+)], cytoplasmic (Gpd1)

## Proteins
Glycerol-3-phosphate dehydrogenase [NAD(+)], cytoplasmic (Gpd1, P13707); Glycerol-3-phosphate dehydrogenase [NAD(+)], cytoplasmic (Gpd1, Q5DTS5); 1-Acyl-sn-glycerol-3-phosphate acyltransferase epsilon (Agpat5, Q9D1E8); 1-acyl-sn-glycerol-3-phosphate acyltransferase epsilon (Agpat5, Q8CGN6); Phosphatidate cytidylyltransferase 2 (Cds2, Q99L43); Phosphatidate cytidylyltransferase 2 (Cds2, Q6NSU1); CDP-diacylglycerol--glycerol-3-phosphate 3-phosphatidyltransferase, mitochondrial (Pgs1, Q8BHF7); CDP-diacylglycerol--glycerol-3-phosphate 3-phosphatidyltransferase, mitochondrial (Pgs1, Q8R4R7); Phosphatidylglycerophosphatase and protein-tyrosine phosphatase 1 (Ptpmt1, Q66GT5); Phosphatidylglycerophosphatase and protein-tyrosine phosphatase 1 (Ptpmt1, Q9D622); Glycerol-3-phosphate acyltransferase; Cardiolipin synthase

## Genes in the diagram
Gpam, Crls1

## Metabolites
CDP-DG(18:0/20:0); Coenzyme A; Cytidine monophosphate; Cytidine triphosphate; Dihydroxyacetone phosphate; Glycerol 3-phosphate; Heptadecanoyl-CoA; Hydrogen Ion; Isohexadecanoyl-CoA; NAD; NADH; PG(16:0/16:0); Phosphate; Pyrophosphate; Water